superpathway of glucose and xylose degradation in an organism or community that the file does not name
Subsystem of Generated by homology with MetaCyc database (JunGeng/Microbiota-D3), a genome-scale metabolic model of an organism or community that the file does not name. It holds 7 reactions and 8 genes.

- (S)-lactate + NAD+ ⇌ NADH + H+ + pyruvate in the system. L-lactate dehydrogenase (EC 1.1.1.27), encoded by WP_004845717.1.
- 2-phospho-D-glycerate ⇌ 3-phospho-D-glycerate in the system. 2,3-bisphosphoglycerate-independent phosphoglycerate mutase;2,3-bisphosphoglycerate-dependent phosphoglycerate mutase;cofactor-independent phosphoglycerate mutase (EC 5.4.2.12), encoded by WP_004846470.1 or WP_022003231.1.
- ATP + 3-phospho-D-glycerate ⇌ ADP + 3-phospho-D-glyceroyl-phosphate in the system. phosphoglycerate kinase;3-phosphoglycerate kinase (EC 2.7.2.3), encoded by WP_009242573.1.
- D-glyceraldehyde 3-phosphate + NAD+ + phosphate ⇌ 3-phospho-D-glyceroyl-phosphate + NADH + H+ in the system. glyceraldehyde-3-phosphate dehydrogenase;NAD-dependent glyceraldehyde-3-phosphate dehydrogenase;NAD+-dependent glyceraldehyde-3-phosphate dehydrogenase;glyceraldehyde 3-phosphate dehydrogenase (EC 1.2.1.12), encoded by WP_004846406.1.
- D-erythrose 4-phosphate + D-xylulose 5-phosphate ⇌ beta-D-fructofuranose 6-phosphate + D-glyceraldehyde 3-phosphate in the system. transketolase;D-fructose 6-phosphate:D-glyceraldehyde-3-phosphate glycolaldehydetransferase (EC 2.2.1.1), encoded by WP_009242941.1.
- 2-phospho-D-glycerate ⇌ phosphoenolpyruvate + H2O in the system. enolase;phosphoglycerate enolase;phosphopyruvate hydratase (EC 4.2.1.11), encoded by WP_004846107.1.
- ADP + phosphoenolpyruvate + H+ → ATP + pyruvate in the system. pyruvate kinase (EC 2.7.1.40), encoded by WP_004846397.1.

Genes: WP_004845717.1, WP_004846406.1, WP_004846470.1, WP_022003231.1, WP_009242941.1, WP_004846107.1, WP_009242573.1, WP_004846397.1